Transport in an organism or community that the file does not name (part 2 of 4)
Subsystem of model_updatedBiggDatabase (BioSystemsUM/bit-analysis), a genome-scale metabolic model of an organism or community that the file does not name. It holds 698 reactions and 67 genes.
The model file names no subsystems; reactions are grouped by the subsystem or pathway that their identifiers have in BiGG, VMH, KEGG or MetaCyc, so a group may be only a fragment of its pathway.

178. oaa c⇌oaa f, EC 5.3.2.2
   oaa c Oxaloacetate [cytosol] <-> oaa f Oxaloacetate [flagellum]

179. fe3hox un c+h p→h c+fe3hox un p
   h p H+ [periplasm] + fe3hox un c Fe(III)hydoxamate, unloaded [cytosol] -> h c H+ [cytosol] + fe3hox un p Fe(III)hydoxamate, unloaded [periplasm]

180. atp c+h2o c+mn2 p→adp c+h c+mn2 c+pi c, EC 3.6.3.35
   mn2 p Manganese [periplasm] + atp c ATP C10H12N5O13P3 [cytosol] + h2o c H2O H2O [cytosol] -> pi c Phosphate [cytosol] + adp c ADP C10H12N5O10P2 [cytosol] + h c H+ [cytosol] + mn2 c Manganese [cytosol]

181. pyr c⇌pyr f
   pyr c Pyruvate [cytosol] <-> pyr f Pyruvate [flagellum]

182. pyr c⇌pyr m
   pyr c Pyruvate [cytosol] <-> pyr m Pyruvate [mitochondria]

183. pyr c⇌pyr h
   pyr c Pyruvate [cytosol] <-> pyr h Pyruvate [chloroplast]

184. phe L c⇌phe L h
   phe L c L-Phenylalanine [cytosol] <-> phe L h L-Phenylalanine [chloroplast]

185. phe L e⇌phe L c
   phe L e L-Phenylalanine [extracellular space] <-> phe L c L-Phenylalanine [cytosol]

186. succ c+h p→h c+succ p
   succ c Succinate [cytosol] + h p H+ [periplasm] -> h c H+ [cytosol] + succ p Succinate [periplasm]

187. succ c+fum e→fum c+succ e
   fum e Fumarate [extracellular space] + succ c Succinate [cytosol] -> fum c Fumarate [cytosol] + succ e Succinate [extracellular space]

188. atp c+h2o c+succ e→adp c+h c+pi c+succ c
   atp c ATP C10H12N5O13P3 [cytosol] + h2o c H2O H2O [cytosol] + succ e Succinate [extracellular space] -> pi c Phosphate [cytosol] + adp c ADP C10H12N5O10P2 [cytosol] + h c H+ [cytosol] + succ c Succinate [cytosol]

189. succ e⇌succ c
   succ e Succinate [extracellular space] <-> succ c Succinate [cytosol]

190. akg c+na1 c⇌akg m+na1 m
   akg c 2-Oxoglutarate [cytosol] + na1 c Sodium [cytosol] <-> na1 m Sodium [mitochondria] + akg m 2-Oxoglutarate [mitochondria]

191. no2 c+no3 p→no3 c+no2 p
   no3 p Nitrate [periplasm] + no2 c Nitrite [cytosol] -> no2 p Nitrite [periplasm] + no3 c Nitrate [cytosol]
   Genes: NP_216845 or NP_214781 or NP_214775

192. tyr L e⇌tyr L c
   tyr L e L-Tyrosine [extracellular space] <-> tyr L c L-Tyrosine [cytosol]

193. na1 e⇌na1 c
   na1 e Sodium [extracellular space] <-> na1 c Sodium [cytosol]

194. nh4 c⇌nh4 n
   nh4 c Ammonium [cytosol] <-> nh4 n Ammonium [nucleus]

195. nh4 p⇌nh4 c
   nh4 p Ammonium [periplasm] <-> nh4 c Ammonium [cytosol]
   Genes: NP_217436

196. atp c+h2o c+glc D e→adp c+glc D c+h c+pi c, EC 3.6.3.17
   glc D e D-Glucose [extracellular space] + atp c ATP C10H12N5O13P3 [cytosol] + h2o c H2O H2O [cytosol] -> pi c Phosphate [cytosol] + adp c ADP C10H12N5O10P2 [cytosol] + h c H+ [cytosol] + glc D c D-Glucose [cytosol]

197. h e+ser D e→h c+ser D c
   h e H+ [extracellular space] + ser D e D-Serine [extracellular space] -> h c H+ [cytosol] + ser D c D-Serine [cytosol]

198. atp c+h2o c+pgp140 c→adp c+h c+pi c+pgp140 p
   pgp140 c Phosphatidylglycerophosphate (ditetradecanoyl, n-C14:0) [cytosol] + atp c ATP C10H12N5O13P3 [cytosol] + h2o c H2O H2O [cytosol] -> pi c Phosphate [cytosol] + adp c ADP C10H12N5O10P2 [cytosol] + h c H+ [cytosol] + pgp140 p Phosphatidylglycerophosphate (ditetradecanoyl, n-C14:0) [periplasm]
   Genes: NP_215789

199. 3gmp_e⇌
   3gmp e Guanosine 3 phosphate C10H12N5O8P [extracellular space] -> 3gmp_e_Guanosine 3 phosphate C10H12N5O8P_C10H12N5O8P [outside]

200. fe3dhbzs3_e⇌
   fe3dhbzs3 e 2-3-dihydroxybenzoylserine trimer-Fe-III [extracellular space] -> fe3dhbzs3_e_2-3-dihydroxybenzoylserine trimer-Fe-III_C30FeH29N3O16 [outside]

201. atp c+h2o c+btcoa x→adp c+btcoa c+h c+pi c
   btcoa x Butanoyl-CoA [peroxisome/glyoxysome] + atp c ATP C10H12N5O13P3 [cytosol] + h2o c H2O H2O [cytosol] -> pi c Phosphate [cytosol] + adp c ADP C10H12N5O10P2 [cytosol] + h c H+ [cytosol] + btcoa c Butanoyl-CoA [cytosol]

202. btcoa c⇌btcoa m
   btcoa c Butanoyl-CoA [cytosol] <-> btcoa m Butanoyl-CoA [mitochondria]

203. grdp h⇌grdp c
   grdp h Geranyl diphosphate [chloroplast] <-> grdp c Geranyl diphosphate [cytosol]

204. 3mob c⇌3mob h
   3mob c 3-Methyl-2-oxobutanoate [cytosol] <-> 3mob h 3-Methyl-2-oxobutanoate [chloroplast]

205. atp c+h2o c+pgp120 c→adp c+h c+pi c+pgp120 p
   pgp120 c Phosphatidylglycerophosphate (didodecanoyl, n-C12:0) [cytosol] + atp c ATP C10H12N5O13P3 [cytosol] + h2o c H2O H2O [cytosol] -> pi c Phosphate [cytosol] + adp c ADP C10H12N5O10P2 [cytosol] + h c H+ [cytosol] + pgp120 p Phosphatidylglycerophosphate (didodecanoyl, n-C12:0) [periplasm]
   Genes: NP_215789

206. atp c+h2o c+metsox R L p→adp c+h c+metsox R L c+pi c
   metsox R L p L-methionine-R-sulfoxide [periplasm] + atp c ATP C10H12N5O13P3 [cytosol] + h2o c H2O H2O [cytosol] -> pi c Phosphate [cytosol] + adp c ADP C10H12N5O10P2 [cytosol] + h c H+ [cytosol] + metsox R L c L-methionine-R-sulfoxide [cytosol]

207. atp c+h2o c+fecrm p→adp c+fecrm c+h c+pi c, EC 3.6.3.34
   fecrm p Ferrichrome [periplasm] + atp c ATP C10H12N5O13P3 [cytosol] + h2o c H2O H2O [cytosol] -> pi c Phosphate [cytosol] + adp c ADP C10H12N5O10P2 [cytosol] + h c H+ [cytosol] + fecrm c Ferrichrome [cytosol]

208. xyl D e⇌xyl D c
   xyl D e D-Xylose [extracellular space] <-> xyl D c D-Xylose [cytosol]

209. gthrd_e⇌
   gthrd e Reduced glutathione [extracellular space] -> gthrd_e_Reduced glutathione_C10H16N3O6S [outside]

210. atp c+h2o c+arab L p→adp c+arab L c+h c+pi c, EC 3.6.3.17
   arab L p L-Arabinose [periplasm] + atp c ATP C10H12N5O13P3 [cytosol] + h2o c H2O H2O [cytosol] -> pi c Phosphate [cytosol] + adp c ADP C10H12N5O10P2 [cytosol] + h c H+ [cytosol] + arab L c L-Arabinose [cytosol]

211. atp c+h2o c+LalaDgluMdapDala p→LalaDgluMdapDala c+adp c+h c+pi c
   LalaDgluMdapDala p L-alanine-D-glutamate-meso-2,6-diaminoheptanedioate-D-alanine [periplasm] + atp c ATP C10H12N5O13P3 [cytosol] + h2o c H2O H2O [cytosol] -> pi c Phosphate [cytosol] + adp c ADP C10H12N5O10P2 [cytosol] + h c H+ [cytosol] + LalaDgluMdapDala c L-alanine-D-glutamate-meso-2,6-diaminoheptanedioate-D-alanine [cytosol]

212. atp c+h2o c+acolipa p→adp c+h c+pi c+acolipa e
   acolipa p 4-Amino-4-deoxy-L-arabinose modified core oligosaccharide lipid A [periplasm] + atp c ATP C10H12N5O13P3 [cytosol] + h2o c H2O H2O [cytosol] -> pi c Phosphate [cytosol] + adp c ADP C10H12N5O10P2 [cytosol] + h c H+ [cytosol] + acolipa e 4-Amino-4-deoxy-L-arabinose modified core oligosaccharide lipid A [extracellular space]

213. acolipa_e⇌
   acolipa e 4-Amino-4-deoxy-L-arabinose modified core oligosaccharide lipid A [extracellular space] -> acolipa_e_4-Amino-4-deoxy-L-arabinose modified core oligosaccharide lipid A_C181H314N3O103P4 [outside]

214. hdca h⇌hdca c
   hdca h Hexadecanoate (n-C16:0) [chloroplast] <-> hdca c Hexadecanoate (n-C16:0) [cytosol]

215. dmso_e⇌
   dmso e Dimethyl sulfoxide [extracellular space] -> dmso_e_Dimethyl sulfoxide_C2H6OS [outside]

216. accoa h⇌accoa s
   accoa h Acetyl-CoA [chloroplast] <-> accoa s Acetyl-CoA [eyespot]

217. hdca h⇌hdca s
   hdca h Hexadecanoate (n-C16:0) [chloroplast] <-> hdca s Hexadecanoate (n-C16:0) [eyespot]

218. atp c+h2o c+tungs p→adp c+h c+pi c+tungs c, EC 3.6.3.55
   tungs p Tungstate [periplasm] + atp c ATP C10H12N5O13P3 [cytosol] + h2o c H2O H2O [cytosol] -> pi c Phosphate [cytosol] + adp c ADP C10H12N5O10P2 [cytosol] + h c H+ [cytosol] + tungs c Tungstate [cytosol]

219. tartr L p⇌tartr L c
   tartr L p L-tartrate [periplasm] <-> tartr L c L-tartrate [cytosol]

220. 3ump_e⇌
   3ump e 3 UMP C9H11N2O9P [extracellular space] -> 3ump_e_3 UMP C9H11N2O9P_C9H11N2O9P [outside]

221. fe3_e⇌
   fe3 e Iron (Fe3+) [extracellular space] <-> fe3_e_Iron (Fe3+)_Fe [outside]

222. asp L e+h e→asp L c+h c
   h e H+ [extracellular space] + asp L e L-Aspartate [extracellular space] -> h c H+ [cytosol] + asp L c L-Aspartate [cytosol]
   Genes: NP_216959

223. h2 c⇌h2 h
   h2 c Hydrogen [cytosol] <-> h2 h Hydrogen [chloroplast]

224. atp c+h2o c+so4 p→adp c+h c+pi c+so4 c, EC 3.6.3.25
   so4 p Sulfate [periplasm] + atp c ATP C10H12N5O13P3 [cytosol] + h2o c H2O H2O [cytosol] -> pi c Phosphate [cytosol] + adp c ADP C10H12N5O10P2 [cytosol] + h c H+ [cytosol] + so4 c Sulfate [cytosol]
   Genes: NP_216916 and NP_216915 and NP_216914 and NP_217348

225. so4 c⇌so4 n
   so4 c Sulfate [cytosol] <-> so4 n Sulfate [nucleus]

226. udp c⇌udp n
   udp c UDP C9H11N2O12P2 [cytosol] <-> udp n UDP C9H11N2O12P2 [nucleus]

227. glyc3p_e⇌
   glyc3p e Glycerol 3-phosphate [extracellular space] -> glyc3p_e_Glycerol 3-phosphate_C3H7O6P [outside]

228. 12dgr140 p→12dgr140 c
   12dgr140 p 1,2-Diacyl-sn-glycerol (ditetradecanoyl, n-C14:0) [periplasm] -> 12dgr140 c 1,2-Diacyl-sn-glycerol (ditetradecanoyl, n-C14:0) [cytosol]

229. ametam c⇌ametam h
   ametam c S-Adenosylmethioninamine [cytosol] <-> ametam h S-Adenosylmethioninamine [chloroplast]

230. hgentis c⇌hgentis h
   hgentis c Homogentisate C8H7O4 [cytosol] <-> hgentis h Homogentisate C8H7O4 [chloroplast]

231. arbt_e⇌
   arbt e Arbutin C12H16O7 [extracellular space] -> arbt_e_Arbutin C12H16O7_C12H16O7 [outside]

232. ahcys c⇌ahcys n
   ahcys c S-Adenosyl-L-homocysteine [cytosol] <-> ahcys n S-Adenosyl-L-homocysteine [nucleus]

233. 2pglyc x⇌2pglyc c
   2pglyc x 2-Phosphoglycolate [peroxisome/glyoxysome] <-> 2pglyc c 2-Phosphoglycolate [cytosol]

234. 2pglyc h⇌2pglyc c
   2pglyc h 2-Phosphoglycolate [chloroplast] <-> 2pglyc c 2-Phosphoglycolate [cytosol]

235. utp c⇌utp m
   utp c UTP C9H11N2O15P3 [cytosol] <-> utp m UTP C9H11N2O15P3 [mitochondria]

236. minohp e→minohp p
   minohp e Myo-Inositol hexakisphosphate [extracellular space] -> minohp p Myo-Inositol hexakisphosphate [periplasm]

237. cital e⇌cital c
   cital e Citalopram [extracellular space] <-> cital c Citalopram [cytosol]

238. 12dgr180 p→12dgr180 c
   12dgr180 p 1,2-Diacyl-sn-glycerol (dioctadecanoyl, n-C18:0) [periplasm] -> 12dgr180 c 1,2-Diacyl-sn-glycerol (dioctadecanoyl, n-C18:0) [cytosol]

239. halipa_e⇌
   halipa e Hepta-acylated KDO(2)-lipid (A) [extracellular space] -> halipa_e_Hepta-acylated KDO(2)-lipid (A)_C126H226N2O40P2 [outside]

240. pep c+acgam e→acgam6p c+pyr c
   acgam e N-Acetyl-D-glucosamine [extracellular space] + pep c Phosphoenolpyruvate [cytosol] -> pyr c Pyruvate [cytosol] + acgam6p c N-Acetyl-D-glucosamine 6-phosphate [cytosol]

241. h e+2pg e→2pg c+h c
   h e H+ [extracellular space] + 2pg e D-Glycerate 2-phosphate [extracellular space] -> h c H+ [cytosol] + 2pg c D-Glycerate 2-phosphate [cytosol]

242. 2pg c⇌2pg m
   2pg c D-Glycerate 2-phosphate [cytosol] <-> 2pg m D-Glycerate 2-phosphate [mitochondria]

243. 2pg c⇌2pg h
   2pg c D-Glycerate 2-phosphate [cytosol] <-> 2pg h D-Glycerate 2-phosphate [chloroplast]

244. ppa_e⇌
   ppa e Propionate (n-C3:0) [extracellular space] -> ppa_e_Propionate (n-C3:0)_C3H5O2 [outside]

245. glyc2p_e⇌
   glyc2p e Glycerol 2-phosphate [extracellular space] -> glyc2p_e_Glycerol 2-phosphate_C3H7O6P [outside]

246. atp c+h2o c+cys D p→adp c+cys D c+h c+pi c
   cys D p D-Cysteine [periplasm] + atp c ATP C10H12N5O13P3 [cytosol] + h2o c H2O H2O [cytosol] -> pi c Phosphate [cytosol] + adp c ADP C10H12N5O10P2 [cytosol] + h c H+ [cytosol] + cys D c D-Cysteine [cytosol]

247. nadh c→nadh m
   nadh c Nicotinamide adenine dinucleotide - reduced [cytosol] -> nadh m Nicotinamide adenine dinucleotide - reduced [mitochondria]

248. kokdolipidA_e⇌
   kokdolipidA e KO-KDO-LIPID A [extracellular space] -> kokdolipidA_e_KO-KDO-LIPID A_C110H196N2O40P2 [outside]

249. h e+icit e→h c+icit c
   icit e Isocitrate [extracellular space] + h e H+ [extracellular space] -> h c H+ [cytosol] + icit c Isocitrate [cytosol]

250. atp c+h2o c+man e→adp c+h c+man c+pi c
   man e D-Mannose [extracellular space] + atp c ATP C10H12N5O13P3 [cytosol] + h2o c H2O H2O [cytosol] -> man c D-Mannose [cytosol] + pi c Phosphate [cytosol] + adp c ADP C10H12N5O10P2 [cytosol] + h c H+ [cytosol]

251. man c⇌man h
   man c D-Mannose [cytosol] <-> man h D-Mannose [chloroplast]

252. atp c+h2o c+pg161 c→adp c+h c+pi c+pg161 p
   pg161 c Phosphatidylglycerol (dihexadec-9-enoyl, n-C16:1) [cytosol] + atp c ATP C10H12N5O13P3 [cytosol] + h2o c H2O H2O [cytosol] -> pi c Phosphate [cytosol] + adp c ADP C10H12N5O10P2 [cytosol] + pg161 p Phosphatidylglycerol (dihexadec-9-enoyl, n-C16:1) [periplasm] + h c H+ [cytosol]
   Genes: NP_215789

253. nadph h⇌nadph c
   nadph h Nicotinamide adenine dinucleotide phosphate - reduced [chloroplast] <-> nadph c Nicotinamide adenine dinucleotide phosphate - reduced [cytosol]

254. nadph c⇌nadph f
   nadph c Nicotinamide adenine dinucleotide phosphate - reduced [cytosol] <-> nadph f Nicotinamide adenine dinucleotide phosphate - reduced [flagellum]

255. nadph c→nadph x
   nadph c Nicotinamide adenine dinucleotide phosphate - reduced [cytosol] -> nadph x Nicotinamide adenine dinucleotide phosphate - reduced [peroxisome/glyoxysome]

256. h e+uri e→h c+uri c
   h e H+ [extracellular space] + uri e Uridine [extracellular space] -> h c H+ [cytosol] + uri c Uridine [cytosol]

257. sucr_e⇌
   sucr e Sucrose C12H22O11 [extracellular space] -> sucr_e_Sucrose C12H22O11_C12H22O11 [outside]

258. 2pg_e⇌
   2pg e D-Glycerate 2-phosphate [extracellular space] -> 2pg_e_D-Glycerate 2-phosphate_C3H4O7P [outside]

259. udparab c⇌udparab g
   udparab c UDP-L-arabinose [cytosol] <-> udparab g UDP-L-arabinose [golgi apparatus]

260. h2o e⇌h2o c
   h2o e H2O H2O [extracellular space] <-> h2o c H2O H2O [cytosol]

261. raffin_e⇌
   raffin e Raffinose C18H32O16 [extracellular space] -> raffin_e_Raffinose C18H32O16_C18H32O16 [outside]

262. n2o_e⇌
   n2o e Nitrous oxide [extracellular space] -> n2o_e_Nitrous oxide_N2O [outside]

263. atp c+h2o c+hg2 c→adp c+h c+pi c+hg2 p
   atp c ATP C10H12N5O13P3 [cytosol] + h2o c H2O H2O [cytosol] + hg2 c Mercury charged 2 Hg [cytosol] -> pi c Phosphate [cytosol] + adp c ADP C10H12N5O10P2 [cytosol] + h c H+ [cytosol] + hg2 p Mercury charged 2 Hg [periplasm]
   Genes: NP_217787 or NP_214617 or NP_214606 or NP_216508

264. glx c⇌glx x
   glx c Glyoxylate [cytosol] <-> glx x Glyoxylate [peroxisome/glyoxysome]

265. atp c+h2o c+cpgn p→adp c+cpgn c+h c+pi c
   cpgn p Coprogen [periplasm] + atp c ATP C10H12N5O13P3 [cytosol] + h2o c H2O H2O [cytosol] -> pi c Phosphate [cytosol] + adp c ADP C10H12N5O10P2 [cytosol] + h c H+ [cytosol] + cpgn c Coprogen [cytosol]

266. lido e⇌lido c
   lido e Lidocaine [extracellular space] <-> lido c Lidocaine [cytosol]

267. mql8 c+dmso p→mqn8 c+dms p+h2o p
   mql8 c Menaquinol 8 [cytosol] + dmso p Dimethyl sulfoxide [periplasm] -> dms p Dimethyl sulfide [periplasm] + mqn8 c Menaquinone 8 [cytosol] + h2o p H2O H2O [periplasm]

268. 6apa_e⇌
   6apa e 6 Aminopenicillanic acid C8H12N2O3S [extracellular space] -> 6apa_e_6 Aminopenicillanic acid C8H12N2O3S_C8H12N2O3S [outside]

269. atp c+h2o c+pa120 c→adp c+h c+pi c+pa120 p
   pa120 c 1,2-didodecanoyl-sn-glycerol 3-phosphate [cytosol] + atp c ATP C10H12N5O13P3 [cytosol] + h2o c H2O H2O [cytosol] -> pi c Phosphate [cytosol] + adp c ADP C10H12N5O10P2 [cytosol] + h c H+ [cytosol] + pa120 p 1,2-didodecanoyl-sn-glycerol 3-phosphate [periplasm]
   Genes: NP_215789

270. meglyxyl e⇌meglyxyl c
   meglyxyl e Monoethylglycinexylidide [extracellular space] <-> meglyxyl c Monoethylglycinexylidide [cytosol]

271. orn e⇌orn c
   orn e Ornithine [extracellular space] <-> orn c Ornithine [cytosol]

272. bz e⇌bz c
   bz e Benzoate [extracellular space] <-> bz c Benzoate [cytosol]

273. hxa_e⇌
   hxa e Hexanoate (n-C6:0) [extracellular space] -> hxa_e_Hexanoate (n-C6:0)_C6H11O2 [outside]

274. atp c+h2o c+inost e→adp c+h c+inost c+pi c
   inost e Myo-Inositol [extracellular space] + atp c ATP C10H12N5O13P3 [cytosol] + h2o c H2O H2O [cytosol] -> pi c Phosphate [cytosol] + adp c ADP C10H12N5O10P2 [cytosol] + h c H+ [cytosol] + inost c Myo-Inositol [cytosol]

275. amp c⇌amp h
   amp c AMP C10H12N5O7P [cytosol] <-> amp h AMP C10H12N5O7P [chloroplast]

276. feoxam_e⇌
   feoxam e Generic ferrioxamine-Fe-III [extracellular space] -> feoxam_e_Generic ferrioxamine-Fe-III_C25H46FeN6O8 [outside]

277. nadp x→nadp c
   nadp x Nicotinamide adenine dinucleotide phosphate [peroxisome/glyoxysome] -> nadp c Nicotinamide adenine dinucleotide phosphate [cytosol]

278. nadp c⇌nadp h
   nadp c Nicotinamide adenine dinucleotide phosphate [cytosol] <-> nadp h Nicotinamide adenine dinucleotide phosphate [chloroplast]

279. nadp h⇌nadp u
   nadp h Nicotinamide adenine dinucleotide phosphate [chloroplast] <-> nadp u Nicotinamide adenine dinucleotide phosphate [thylakoid]

280. nadp h⇌nadp s
   nadp h Nicotinamide adenine dinucleotide phosphate [chloroplast] <-> nadp s Nicotinamide adenine dinucleotide phosphate [eyespot]

281. nadp c⇌nadp f
   nadp c Nicotinamide adenine dinucleotide phosphate [cytosol] <-> nadp f Nicotinamide adenine dinucleotide phosphate [flagellum]

282. nadh c+nadp c+2.0h p→2.0h c+nad c+nadph c, EC 1.6.1.1
   nadh c Nicotinamide adenine dinucleotide - reduced [cytosol] + nadp c Nicotinamide adenine dinucleotide phosphate [cytosol] + 2 h p H+ [periplasm] -> 2 h c H+ [cytosol] + nadph c Nicotinamide adenine dinucleotide phosphate - reduced [cytosol] + nad c Nicotinamide adenine dinucleotide [cytosol]

283. atp c+h2o c+feoxam p→adp c+feoxam c+h c+pi c
   feoxam p Generic ferrioxamine-Fe-III [periplasm] + atp c ATP C10H12N5O13P3 [cytosol] + h2o c H2O H2O [cytosol] -> pi c Phosphate [cytosol] + adp c ADP C10H12N5O10P2 [cytosol] + h c H+ [cytosol] + feoxam c Generic ferrioxamine-Fe-III [cytosol]

284. aso3 c+atp c+h2o c→adp c+h c+pi c+aso3 p, EC 3.6.3.16
   aso3 c Arsenite [cytosol] + atp c ATP C10H12N5O13P3 [cytosol] + h2o c H2O H2O [cytosol] -> pi c Phosphate [cytosol] + adp c ADP C10H12N5O10P2 [cytosol] + h c H+ [cytosol] + aso3 p Arsenite [periplasm]
   Genes: NP_218095 or NP_217200

285. 23dhmb c⇌23dhmb h
   23dhmb c (R)-2,3-Dihydroxy-3-methylbutanoate [cytosol] <-> 23dhmb h (R)-2,3-Dihydroxy-3-methylbutanoate [chloroplast]

286. atp c+cu c+h2o c→adp c+h c+pi c+cu p, EC 3.6.3.54
   cu c Cu+ [cytosol] + atp c ATP C10H12N5O13P3 [cytosol] + h2o c H2O H2O [cytosol] -> pi c Phosphate [cytosol] + adp c ADP C10H12N5O10P2 [cytosol] + h c H+ [cytosol] + cu p Cu+ [periplasm]
   Genes: NP_214617 or NP_214606

287. h2s_e⇌
   h2s e Hydrogen sulfide [extracellular space] -> h2s_e_Hydrogen sulfide_H2S [outside]

288. acgal1p_e⇌
   acgal1p e N-Acetyl-D-galactosamine 1-phosphate [extracellular space] -> acgal1p_e_N-Acetyl-D-galactosamine 1-phosphate_C8H14NO9P [outside]

289. ppcoa c⇌ppcoa m
   ppcoa c Propanoyl-CoA [cytosol] <-> ppcoa m Propanoyl-CoA [mitochondria]

290. atp c+h2o c+pg141 c→adp c+h c+pi c+pg141 p
   pg141 c Phosphatidylglycerol (ditetradec-7-enoyl, n-C14:1) [cytosol] + atp c ATP C10H12N5O13P3 [cytosol] + h2o c H2O H2O [cytosol] -> pi c Phosphate [cytosol] + adp c ADP C10H12N5O10P2 [cytosol] + h c H+ [cytosol] + pg141 p Phosphatidylglycerol (ditetradec-7-enoyl, n-C14:1) [periplasm]
   Genes: NP_215789

291. nmn_e⇌
   nmn e NMN C11H14N2O8P [extracellular space] -> nmn_e_NMN C11H14N2O8P_C11H14N2O8P [outside]

292. h2o c+nmn p→h c+ncam c+r5p c, EC 3.2.2.14
   nmn p NMN C11H14N2O8P [periplasm] + h2o c H2O H2O [cytosol] -> ncam c Nicotinamide [cytosol] + r5p c Alpha-D-Ribose 5-phosphate [cytosol] + h c H+ [cytosol]

293. r5p c⇌r5p h
   r5p c Alpha-D-Ribose 5-phosphate [cytosol] <-> r5p h Alpha-D-Ribose 5-phosphate [chloroplast]

294. atp c+h2o c+progly p→adp c+h c+pi c+progly c
   progly p L-Prolinylglycine [periplasm] + atp c ATP C10H12N5O13P3 [cytosol] + h2o c H2O H2O [cytosol] -> pi c Phosphate [cytosol] + adp c ADP C10H12N5O10P2 [cytosol] + h c H+ [cytosol] + progly c L-Prolinylglycine [cytosol]

295. gal1p_e⇌
   gal1p e Alpha-D-Galactose 1-phosphate [extracellular space] -> gal1p_e_Alpha-D-Galactose 1-phosphate_C6H11O9P [outside]

296. atp c+h2o c+pgp160 c→adp c+h c+pi c+pgp160 p
   pgp160 c Phosphatidylglycerophosphate (dihexadecanoyl, n-C16:0) [cytosol] + atp c ATP C10H12N5O13P3 [cytosol] + h2o c H2O H2O [cytosol] -> pi c Phosphate [cytosol] + adp c ADP C10H12N5O10P2 [cytosol] + h c H+ [cytosol] + pgp160 p Phosphatidylglycerophosphate (dihexadecanoyl, n-C16:0) [periplasm]
   Genes: NP_215789

297. 23dhbzs3_e⇌
   23dhbzs3 e 2-3-dihydroxybenzoylserine trimer [extracellular space] -> 23dhbzs3_e_2-3-dihydroxybenzoylserine trimer_C30H29N3O16 [outside]

298. hdca_e⇌
   hdca e Hexadecanoate (n-C16:0) [extracellular space] -> hdca_e_Hexadecanoate (n-C16:0)_C16H31O2 [outside] Closed in the default model.

299. atp c+h2o c+pgp180 c→adp c+h c+pi c+pgp180 p
   pgp180 c Phosphatidylglycerophosphate (dioctadecanoyl, n-C18:0) [cytosol] + atp c ATP C10H12N5O13P3 [cytosol] + h2o c H2O H2O [cytosol] -> pi c Phosphate [cytosol] + adp c ADP C10H12N5O10P2 [cytosol] + h c H+ [cytosol] + pgp180 p Phosphatidylglycerophosphate (dioctadecanoyl, n-C18:0) [periplasm]
   Genes: NP_215789

300. photonVis e→0.015196534268239photon437 u+0.032805456604757photon438 u+0.027719995714444photon450 h+0.058193837857734photon490 s+0.242892771920299photon646 h+0.051456782792204photon673 u+0.053696898066714photon680 u
   photonVis_e_Photon (380 to 750 nm, visible spectrum) [extracellular space] -> 0.0536969 photon680_u_Photon (662 to 691 nm, red) [thylakoid] + 0.0328055 photon438_u_Photon (378 to 482 nm, violet/blue) [thylakoid] + 0.0151965 photon437_u_Photon (406 to 454 nm, indigo/blue) [thylakoid] + 0.0581938 photon490_s_Photon (451 to 526 nm, blue/green) [eyespot] + 0.242893 photon646_h_Photon (608 to 666 nm, orange/red) [chloroplast] + 0.0514568 photon673_u_Photon (659 to 684 nm, red) [thylakoid] + 0.02772 photon450_h_Photon (417 to 472 nm, indigo/blue) [chloroplast]

301. 12dgr120 p→12dgr120 c
   12dgr120 p 1,2-Diacyl-sn-glycerol (didodecanoyl, n-C12:0) [periplasm] -> 12dgr120 c 1,2-Diacyl-sn-glycerol (didodecanoyl, n-C12:0) [cytosol]

302. hxan e⇌hxan c
   hxan e Hypoxanthine [extracellular space] <-> hxan c Hypoxanthine [cytosol]

303. hxan p⇌hxan c
   hxan p Hypoxanthine [periplasm] <-> hxan c Hypoxanthine [cytosol]

304. h2o2_e⇌
   h2o2_e_Hydrogen peroxide_H2O2 [outside] -> h2o2 e Hydrogen peroxide [extracellular space]

305. co2 c⇌co2 m
   co2 c CO2 CO2 [cytosol] <-> co2 m CO2 CO2 [mitochondria]

306. atp c+h2o c+enlipa p→adp c+h c+pi c+enlipa e
   enlipa p Phosphoethanolamine KDO(2)-lipid (A) [periplasm] + atp c ATP C10H12N5O13P3 [cytosol] + h2o c H2O H2O [cytosol] -> pi c Phosphate [cytosol] + adp c ADP C10H12N5O10P2 [cytosol] + h c H+ [cytosol] + enlipa e Phosphoethanolamine KDO(2)-lipid (A) [extracellular space]

307. enlipa_e⇌
   enlipa e Phosphoethanolamine KDO(2)-lipid (A) [extracellular space] -> enlipa_e_Phosphoethanolamine KDO(2)-lipid (A)_C112H202N3O42P3 [outside]

308. atp c+h2o c+all D p→adp c+all D c+h c+pi c
   all D p D-Allose [periplasm] + atp c ATP C10H12N5O13P3 [cytosol] + h2o c H2O H2O [cytosol] -> pi c Phosphate [cytosol] + adp c ADP C10H12N5O10P2 [cytosol] + h c H+ [cytosol] + all D c D-Allose [cytosol]

309. pheme m⇌pheme c
   pheme m Protoheme C34H30FeN4O4 [mitochondria] <-> pheme c Protoheme C34H30FeN4O4 [cytosol]

310. atp c+h2o c+pheme c→adp c+h c+pi c+pheme p, EC 3.6.3.41
   pheme c Protoheme C34H30FeN4O4 [cytosol] + atp c ATP C10H12N5O13P3 [cytosol] + h2o c H2O H2O [cytosol] -> pi c Phosphate [cytosol] + adp c ADP C10H12N5O10P2 [cytosol] + h c H+ [cytosol] + pheme p Protoheme C34H30FeN4O4 [periplasm]

311. pheme p→pheme e
   pheme p Protoheme C34H30FeN4O4 [periplasm] -> pheme e Protoheme C34H30FeN4O4 [extracellular space]

312. pheme_e⇌
   pheme e Protoheme C34H30FeN4O4 [extracellular space] -> pheme_e_Protoheme C34H30FeN4O4_C34H30FeN4O4 [outside]

313. atp c+h2o c+pa180 c→adp c+h c+pi c+pa180 p
   atp c ATP C10H12N5O13P3 [cytosol] + h2o c H2O H2O [cytosol] + pa180 c 1,2-dioctadecanoyl-sn-glycerol 3-phosphate [cytosol] -> pi c Phosphate [cytosol] + adp c ADP C10H12N5O10P2 [cytosol] + h c H+ [cytosol] + pa180 p 1,2-dioctadecanoyl-sn-glycerol 3-phosphate [periplasm]
   Genes: NP_215789

314. gln L e+h e→gln L c+h c
   h e H+ [extracellular space] + gln L e L-Glutamine [extracellular space] -> h c H+ [cytosol] + gln L c L-Glutamine [cytosol]

315. gln L e⇌gln L c
   gln L e L-Glutamine [extracellular space] <-> gln L c L-Glutamine [cytosol]

316. 12dgr161 p→12dgr161 c
   12dgr161 p 1,2-Diacyl-sn-glycerol (dihexadec-9-enoyl, n-C16:1) [periplasm] -> 12dgr161 c 1,2-Diacyl-sn-glycerol (dihexadec-9-enoyl, n-C16:1) [cytosol]

317. 12dgr141 p→12dgr141 c
   12dgr141 p 1,2-Diacyl-sn-glycerol (ditetradec-7-enoyl, n-C14:1) [periplasm] -> 12dgr141 c 1,2-Diacyl-sn-glycerol (ditetradec-7-enoyl, n-C14:1) [cytosol]

318. glyclt c←glyclt h
   glyclt h Glycolate C2H3O3 [chloroplast] -> glyclt c Glycolate C2H3O3 [cytosol]

319. glyclt c→glyclt m
   glyclt c Glycolate C2H3O3 [cytosol] -> glyclt m Glycolate C2H3O3 [mitochondria]

320. glyclt c→glyclt x
   glyclt c Glycolate C2H3O3 [cytosol] -> glyclt x Glycolate C2H3O3 [peroxisome/glyoxysome]

321. glyc c⇌glyc e
   glyc c Glycerol [cytosol] <-> glyc e Glycerol [extracellular space]

322. f6p B h→f6p B c
   f6p B h Beta-D-Fructose 6-phosphate [chloroplast] -> f6p B c Beta-D-Fructose 6-phosphate [cytosol]

323. alltn e→alltn c
   alltn e Allantoin [extracellular space] -> alltn c Allantoin [cytosol]

324. duri e+h e→duri c+h c
   h e H+ [extracellular space] + duri e Deoxyuridine [extracellular space] -> h c H+ [cytosol] + duri c Deoxyuridine [cytosol]

325. ump_e⇌
   ump e UMP C9H11N2O9P [extracellular space] -> ump_e_UMP C9H11N2O9P_C9H11N2O9P [outside]

326. atp c+h2o c+zn2 c→adp c+h c+pi c+zn2 p, EC 3.6.3.5
   zn2 c Zinc [cytosol] + atp c ATP C10H12N5O13P3 [cytosol] + h2o c H2O H2O [cytosol] -> pi c Phosphate [cytosol] + adp c ADP C10H12N5O10P2 [cytosol] + h c H+ [cytosol] + zn2 p Zinc [periplasm]
   Genes: NP_217787 or NP_214617 or NP_214606 or NP_216508

327. atp c+h2o c+isetac p→adp c+h c+isetac c+pi c
   isetac p Isethionic acid [periplasm] + atp c ATP C10H12N5O13P3 [cytosol] + h2o c H2O H2O [cytosol] -> pi c Phosphate [cytosol] + adp c ADP C10H12N5O10P2 [cytosol] + h c H+ [cytosol] + isetac c Isethionic acid [cytosol]

328. quin p⇌quin c
   quin p Quinate [periplasm] <-> quin c Quinate [cytosol]

329. 1acpc c⇌1acpc h
   1acpc c 1-Aminocyclopropane-1-carboxylate [cytosol] <-> 1acpc h 1-Aminocyclopropane-1-carboxylate [chloroplast]

330. atp c+h2o c+ptrc e→adp c+h c+pi c+ptrc c, EC 3.6.3.31
   ptrc e Putrescine [extracellular space] + atp c ATP C10H12N5O13P3 [cytosol] + h2o c H2O H2O [cytosol] -> pi c Phosphate [cytosol] + adp c ADP C10H12N5O10P2 [cytosol] + h c H+ [cytosol] + ptrc c Putrescine [cytosol]

331. ptrc c+agm p⇌agm c+ptrc p
   agm p Agmatine [periplasm] + ptrc c Putrescine [cytosol] <-> ptrc p Putrescine [periplasm] + agm c Agmatine [cytosol]
   Genes: NP_216836 or YP_177734 or NP_216220 or YP_177718 or YP_177863

332. atp c+h2o c+ptrc p→adp c+h c+pi c+ptrc c, EC 3.6.3.31
   ptrc p Putrescine [periplasm] + atp c ATP C10H12N5O13P3 [cytosol] + h2o c H2O H2O [cytosol] -> pi c Phosphate [cytosol] + adp c ADP C10H12N5O10P2 [cytosol] + h c H+ [cytosol] + ptrc c Putrescine [cytosol]

333. fe2_e⇌
   fe2 e Fe2+ mitochondria [extracellular space] <-> fe2_e_Fe2+ mitochondria_Fe [outside]

334. aps c⇌aps n
   aps c Adenosine 5'-phosphosulfate [cytosol] <-> aps n Adenosine 5'-phosphosulfate [nucleus]

335. ribflv c←ribflv h
   ribflv h Riboflavin C17H20N4O6 [chloroplast] -> ribflv c Riboflavin C17H20N4O6 [cytosol]

336. atp c+h2o c+ile L e→adp c+h c+ile L c+pi c
   ile L e L-Isoleucine [extracellular space] + atp c ATP C10H12N5O13P3 [cytosol] + h2o c H2O H2O [cytosol] -> pi c Phosphate [cytosol] + adp c ADP C10H12N5O10P2 [cytosol] + h c H+ [cytosol] + ile L c L-Isoleucine [cytosol]

337. gthrd h⇌gthrd u
   gthrd h Reduced glutathione [chloroplast] <-> gthrd u Reduced glutathione [thylakoid]

338. h2o_e⇌
   h2o e H2O H2O [extracellular space] <-> h2o_e_H2O H2O_H2O [outside]

339. urate_e⇌
   urate e Urate C5H4N4O3 [extracellular space] <-> urate_e_Urate C5H4N4O3_C5H4N4O3 [outside]

340. atp c+h2o c+fe3hox p→adp c+fe3hox c+h c+pi c
   fe3hox p Fe(III)hydroxamate [periplasm] + atp c ATP C10H12N5O13P3 [cytosol] + h2o c H2O H2O [cytosol] -> pi c Phosphate [cytosol] + adp c ADP C10H12N5O10P2 [cytosol] + h c H+ [cytosol] + fe3hox c Fe(III)hydroxamate [cytosol]

341. photonVis e→0.220793969934617photon646 h+0.638343344969578photon673 u+0.73362239147121photon680 u
   photonVis_e_Photon (380 to 750 nm, visible spectrum) [extracellular space] -> 0.733622 photon680_u_Photon (662 to 691 nm, red) [thylakoid] + 0.220794 photon646_h_Photon (608 to 666 nm, orange/red) [chloroplast] + 0.638343 photon673_u_Photon (659 to 684 nm, red) [thylakoid]

342. salcn_e⇌
   salcn e Salicin C13H18O7 [extracellular space] -> salcn_e_Salicin C13H18O7_C13H18O7 [outside]

343. thym_e⇌
   thym e Thymine C5H6N2O2 [extracellular space] -> thym_e_Thymine C5H6N2O2_C5H6N2O2 [outside]

344. atp c+h2o c+tsul p→adp c+h c+pi c+tsul c, EC 3.6.3.25
   tsul p Thiosulfate [periplasm] + atp c ATP C10H12N5O13P3 [cytosol] + h2o c H2O H2O [cytosol] -> pi c Phosphate [cytosol] + adp c ADP C10H12N5O10P2 [cytosol] + h c H+ [cytosol] + tsul c Thiosulfate [cytosol]
   Genes: NP_216916 and NP_216915 and NP_216914 and NP_217348

345. tsul e⇌tsul c
   tsul e Thiosulfate [extracellular space] <-> tsul c Thiosulfate [cytosol]

346. h e+3pg e→3pg c+h c
   h e H+ [extracellular space] + 3pg e 3-Phospho-D-glycerate [extracellular space] -> h c H+ [cytosol] + 3pg c 3-Phospho-D-glycerate [cytosol]

347. r5p_e⇌
   r5p e Alpha-D-Ribose 5-phosphate [extracellular space] -> r5p_e_Alpha-D-Ribose 5-phosphate_C5H9O8P [outside]

348. atp c+h2o c+pa140 c→adp c+h c+pi c+pa140 p
   pa140 c 1,2-ditetradecanoyl-sn-glycerol 3-phosphate [cytosol] + atp c ATP C10H12N5O13P3 [cytosol] + h2o c H2O H2O [cytosol] -> pi c Phosphate [cytosol] + adp c ADP C10H12N5O10P2 [cytosol] + h c H+ [cytosol] + pa140 p 1,2-ditetradecanoyl-sn-glycerol 3-phosphate [periplasm]
   Genes: NP_215789

349. atp c+h2o c+feenter p→adp c+feenter c+h c+pi c, EC 3.6.3.34
   feenter p Fe-enterobactin [periplasm] + atp c ATP C10H12N5O13P3 [cytosol] + h2o c H2O H2O [cytosol] -> feenter c Fe-enterobactin [cytosol] + pi c Phosphate [cytosol] + adp c ADP C10H12N5O10P2 [cytosol] + h c H+ [cytosol]

350. 3ntym_e⇌
   3ntym e 3 Nitrotyramine C8H15N2 [extracellular space] -> 3ntym_e_3 Nitrotyramine C8H15N2_C8H15N2 [outside]

351. atp c+h2o c+thr L p→adp c+h c+pi c+thr L c
   thr L p L-Threonine [periplasm] + atp c ATP C10H12N5O13P3 [cytosol] + h2o c H2O H2O [cytosol] -> pi c Phosphate [cytosol] + adp c ADP C10H12N5O10P2 [cytosol] + thr L c L-Threonine [cytosol] + h c H+ [cytosol]

352. atp c+h2o c+fe3dhbzs p→adp c+fe3dhbzs c+h c+pi c
   fe3dhbzs p Ferric 2,3-dihydroxybenzoylserine [periplasm] + atp c ATP C10H12N5O13P3 [cytosol] + h2o c H2O H2O [cytosol] -> pi c Phosphate [cytosol] + adp c ADP C10H12N5O10P2 [cytosol] + h c H+ [cytosol] + fe3dhbzs c Ferric 2,3-dihydroxybenzoylserine [cytosol]